Pyruvate metabolism in Bacteroides stercoris (metagenomic species pangenome msp_0031)
Subsystem of Gut microbiome atlas model msp_0031, a genome-scale metabolic model of Bacteroides stercoris (metagenomic species pangenome msp_0031). It holds 13 reactions.
The model file names no subsystems; reactions are grouped by the subsystem or pathway that their identifiers have in BiGG, VMH, KEGG or MetaCyc, so a group may be only a fragment of its pathway.

- PPi + AMP + Phosphoenolpyruvate -> ATP + Phosphate + Pyruvate + H+ in the cytosol. ATP:pyruvate,orthophosphate phosphotransferase (EC 2.7.9.1), no gene assigned.
- CoA + Pyruvate -> Acetyl-CoA + Formate in the cytosol. Acetyl-CoA:formate C-acetyltransferase (EC 2.3.1.54), no gene assigned.
- H2O + Acetyl-CoA -> CoA + Acetate + H+ in the cytosol. Acetyl-CoA hydrolase (EC 3.1.2.1), no gene assigned.
- Acetyl-CoA + Propionate <-> Acetate + Propionyl-CoA in the cytosol. Acetyl-CoA:propanoate CoA-transferase (EC 2.8.3.1), no gene assigned.
- NAD + L-Malate <-> NADH + CO2 + Pyruvate in the cytosol. (S)-Malate:NADP+ oxidoreductase(oxaloacetate-decarboxylating) (EC 1.1.1.38, 1.1.1.39, 1.1.1.40, 4.1.1.3), no gene assigned.
- NADP + L-Malate <-> NADPH + CO2 + Pyruvate in the cytosol. (S)-Malate:NADP+ oxidoreductase(oxaloacetate-decarboxylating) (EC 1.1.1.38, 1.1.1.39, 1.1.1.40, 4.1.1.3), no gene assigned.
- NADH + Pyruvate + H+ -> NAD + D-Lactate in the cytosol. (R)-Lactate:NAD+ oxidoreductase (EC 1.1.1.28), no gene assigned.
- Oxaloacetate + H+ -> CO2 + Pyruvate in the cytosol. Oxaloacetate carboxy-lyase (EC 4.1.1.3), no gene assigned.
- CoA + Acetyl adenylate -> AMP + Acetyl-CoA in the cytosol. Acetyl adenylate:CoA ligase (AMP-forming) (EC 6.2.1.1), no gene assigned.
- PPi + Acetyl adenylate -> ATP + Acetate + H+ in the cytosol. Acetate:CoA ligase (AMP-forming) (EC 6.2.1.1), no gene assigned.
- H2O + (R)-S-Lactoylglutathione -> GSH + H+ + D-Lactate in the cytosol. S-(2-Hydroxyacyl)glutathione hydrolase (EC 3.1.2.6), no gene assigned.
- Phosphoenolpyruvate + NDP -> Pyruvate + NTP in the cytosol. NTP:pyruvate O2-phosphotransferase (EC 2.7.1.40), no gene assigned.
- (R)-S-Lactoylglutathione -> GSH + 2-Oxopropanal in the cytosol. (R)-S-Lactoylglutathione methylglyoxal-lyase (isomerizing) (EC 4.4.1.5), no gene assigned.